A KEGG organism pathway
Organism: Borreliella andersonii (Prokaryotes > Bacteria > Spirochaetota > Borreliella)
The steps and any description are KEGG's general ones. This genome's genes are matched to them by orthology.
Only part of this genome's gene assignments is listed here.

## Reactions
  UDP-N-acetyl-alpha-D-glucosamine => UDP-N-acetyl-3-(1-carboxyvinyl)-D-glucosamine. Phosphoenolpyruvate + UDP-N-acetyl-alpha-D-glucosamine <=> UDP-N-acetyl-3-(1-carboxyvinyl)-D-glucosamine + Orthophosphate (R00660, EC 2.5.1.7). Catalysed by UDP-N-acetylglucosamine 1-carboxyvinyltransferase: murA (QIA45_02360).
  UDP-N-acetyl-3-(1-carboxyvinyl)-D-glucosamine => UDP-N-acetylmuramate. UDP-N-acetylmuramate + NAD+ <=> UDP-N-acetyl-3-(1-carboxyvinyl)-D-glucosamine + NADH + H+ (R03191, EC 1.3.1.98). Catalysed by UDP-N-acetylmuramate dehydrogenase: murB (QIA45_02975).
  UDP-N-acetyl-3-(1-carboxyvinyl)-D-glucosamine => UDP-N-acetylmuramate. UDP-N-acetylmuramate + NADP+ <=> UDP-N-acetyl-3-(1-carboxyvinyl)-D-glucosamine + NADPH + H+ (R03192, EC 1.3.1.98). Catalysed by UDP-N-acetylmuramate dehydrogenase: murB.
  D-Fructose 6-phosphate <=> D-Mannose 6-phosphate. D-Mannose 6-phosphate <=> D-Fructose 6-phosphate (R00772, EC 5.3.1.8). Catalysed by mannose-6-phosphate isomerase: manA (QIA45_01995).
  alpha-D-Glucose 6-phosphate <=> D-Fructose 6-phosphate (R13199, EC 5.3.1.9). Catalysed by glucose-6-phosphate isomerase: QIA45_03675.

Name of this pathway: Biosynthesis of nucleotide sugars - Borreliella andersonii
KEGG pathway band01250
Class: Pathway map
